One subsystem of Carboxydothermus hydrogenoformans Z-2901 SEED model (ModelSEED/ProjectNotebooks), a genome-scale metabolic model of Carboxydothermus hydrogenoformans: 4 reactions and 1 gene.

1. GTP 7,8-8,9-dihydrolase, EC 3.5.4.16
   H2O + GTP → Formamidopyrimidine nucleoside triphosphate  (cytosol)
   Genes: peg.432

2. Formamidopyrimidine nucleoside triphosphate 7,8-8,9-dihydrolase, EC 3.5.4.16
   H2O + Formamidopyrimidine nucleoside triphosphate ⇌ Formate + H+ + 2,5-Diaminopyrimidine nucleoside triphosphate  (cytosol)
   Genes: peg.432

3. GTP 7,8-8,9-dihydrolase, EC 3.5.4.16
   2,5-Diaminopyrimidine nucleoside triphosphate ⇌ 2,5-Diamino-6-(5'-triphosphoryl-3',4'-trihydroxy-2'-oxopentyl)- amino-4-oxopyrimidine  (cytosol)
   Genes: peg.432

4. 2-Amino-4-hydroxy-6-(erythro-1,2,3-trihydroxypropyl), EC 3.5.4.16
   2,5-Diamino-6-(5'-triphosphoryl-3',4'-trihydroxy-2'-oxopentyl)- amino-4-oxopyrimidine → H2O + 7,8-Dihydroneopterin 3'-triphosphate  (cytosol)
   Genes: peg.432

Subsystem: Pterin biosynthesis